Organism: Homo sapiens
Category: Metabolic

Summary:
A triglyceride (TG, triacylglycerol, TAG, or triacylglyceride) is an ester derived from glycerol and three fatty acids. Triglycerides are the main constituents of body fat in humans and other animals, as well as vegetable fat. They are also present in the blood to enable the bidirectional transference of adipose fat and blood glucose from the liver, and are a major component of human skin oils. (Wikipedia) De novo biosynthesis of triglycerides is also known as the phosphatidic acid pathway, and it is mainly associated with the liver and adipose tissue. All membrane-localized enzymes are coloured dark green in the image. First, dihydroxyacetone phosphate (or glycerone phosphate) from glycolysis is used by the cytosolic enzyme glycerol-3-phosphate dehydrogenase [NAD(+)] to synthesize sn-glycerol 3-phosphate. Second, the mitochondrial outer membrane enzyme glycerol-3-phosphate acyltransferase esterifies an acyl-group to the sn-1 position of sn-glycerol 3-phosphate to form 1-acyl-sn-glycerol 3-phosphate (lysophosphatidic acid or LPA). The next three steps are localized to the endoplasmic reticulum membrane. The enzyme 1-acyl-sn-glycerol-3-phosphate acyltransferase converts LPA into phosphatidic acid (1,2-diacyl-sn-glycerol 3-phosphate) by esterifying an acyl-group to the sn-2 position of the glycerol backbone. Next, magnesium-dependent phosphatidate phosphatase catalyzes the conversion of phosphatidic acid into diacylglycerol. Last, the enzyme diacylglycerol O-acyltransferase synthesizes triacylglycerol from diacylglycerol and a fatty acyl-CoA.

Reactions:
1. NADH + Dihydroxyacetone phosphate + Hydrogen Ion => NAD + Glycerol 3-phosphate; enzyme: Glycerol-3-phosphate dehydrogenase [NAD(+)], cytoplasmic (GPD1)
2. Isoheneicosanoyl-CoA + Glycerol 3-phosphate => Coenzyme A + LPA(i-21:0/0:0); enzyme: Glycerol-3-phosphate acyltransferase 1, mitochondrial (GPAM)
3. LPA(i-21:0/0:0) + Isoheptadecanoyl-CoA => Coenzyme A + PA(i-21:0/i-17:0); enzyme: 1-acyl-sn-glycerol-3-phosphate acyltransferase alpha (AGPAT1)
4. Water + PA(i-21:0/i-17:0) => DG(i-21:0/i-17:0/0:0) + Phosphate; enzyme: Phosphatidate phosphatase LPIN1 (LPIN1)
5. Anteisoheptadecanoyl-CoA + DG(i-21:0/i-17:0/0:0) => Coenzyme A + TG(i-21:0/i-17:0/a-17:0); enzyme: Diacylglycerol O-acyltransferase 1 (DGAT1)

Linked pathways:
Glycolysis via Dihydroxyacetone phosphate

Proteins:
Glycerol-3-phosphate acyltransferase 1, mitochondrial (GPAM, Q9HCL2); Glycerol-3-phosphate dehydrogenase [NAD(+)], cytoplasmic (GPD1, P21695); 1-acyl-sn-glycerol-3-phosphate acyltransferase alpha (AGPAT1, Q99943); Diacylglycerol O-acyltransferase 1 (DGAT1, O75907); Phosphatidate phosphatase LPIN1 (LPIN1, Q14693)

Metabolites:
Anteisoheptadecanoyl-CoA; Coenzyme A; DG(i-21:0/i-17:0/0:0); Dihydroxyacetone phosphate; Glycerol 3-phosphate; Hydrogen Ion; Isoheneicosanoyl-CoA; Isoheptadecanoyl-CoA; LPA(i-21:0/0:0); NAD; NADH; PA(i-21:0/i-17:0); Phosphate; TG(i-21:0/i-17:0/a-17:0); Water

References:
PMID 18238778, PMID 21873652, PMID 16214399, PMID 8944226, PMID 24549054, PMID 7772607, PMID 14702039, PMID 17974005

Pathway: De Novo Triacylglycerol Biosynthesis TG(i-21:0/i-17:0/a-17:0) (SMP0041390, PW042294)